Microbial metabolism in diverse environments - Borreliella burgdorferi CA382
KEGG pathway bbur01120
Organism: Borreliella burgdorferi CA382 (Prokaryotes > Bacteria > Spirochaetota > Borreliella)
Projected from a reference pathway through KEGG orthologs, so not all of it need apply to this organism.
Class: Pathway map

## Pentose phosphate pathway, oxidative phase, glucose-6P => ribulose-5P (module M00006, complete in this genome)
(1) beta-D-Glucose 6-phosphate <=> D-Glucono-1,5-lactone 6-phosphate. beta-D-Glucose 6-phosphate + NADP+ <=> D-Glucono-1,5-lactone 6-phosphate + NADPH + H+ (R02736, EC 1.1.1.363, 1.1.1.49). Catalysed by glucose-6-phosphate 1-dehydrogenase: L144_03120. Alternatively: beta-D-Glucose 6-phosphate + NAD+ <=> D-Glucono-1,5-lactone 6-phosphate + NADH + H+ (R10907, EC 1.1.1.363). Catalysed by glucose-6-phosphate 1-dehydrogenase: L144_03120.
(2) D-Glucono-1,5-lactone 6-phosphate <=> 6-Phospho-D-gluconate. D-Glucono-1,5-lactone 6-phosphate + H2O <=> 6-Phospho-D-gluconate (R02035, EC 3.1.1.31). Catalysed by 6-phosphogluconolactonase: L144_01090.
(3) 6-Phospho-D-gluconate <=> D-Ribulose 5-phosphate. 6-Phospho-D-gluconate + NADP+ <=> D-Ribulose 5-phosphate + CO2 + NADPH + H+ (R01528, EC 1.1.1.44). Catalysed by 6-phosphogluconate dehydrogenase: L144_02745. Alternatively: 6-Phospho-D-gluconate + NAD+ <=> D-Ribulose 5-phosphate + CO2 + NADH + H+ (R10221, EC 1.1.1.343). Catalysed by 6-phosphogluconate dehydrogenase: L144_02745.

## Phosphate acetyltransferase-acetate kinase pathway, acetyl-CoA => acetate (module M00579, complete in this genome)
(1) Acetyl-CoA <=> Acetyl phosphate. Acetyl-CoA + Orthophosphate <=> CoA + Acetyl phosphate (R00230, EC 2.3.1.8). Catalysed by phosphate acetyltransferase: L144_02885.
(2) Acetyl phosphate <=> Acetate. ATP + Acetate <=> ADP + Acetyl phosphate (R00315, EC 2.7.2.1). Catalysed by acetate kinase: L144_03045.

## Pentose phosphate pathway (Pentose phosphate cycle) (module M00004, partly present)
(1) beta-D-Glucose 6-phosphate <=> D-Glucono-1,5-lactone 6-phosphate. Reaction R02736 (L144_03120), as in step 1 of module M00006. Alternatively: Reaction R10907 (L144_03120), as in step 1 of module M00006.
(2) D-Glucono-1,5-lactone 6-phosphate <=> 6-Phospho-D-gluconate. Reaction R02035 (L144_01090), as in step 2 of module M00006.
(3) 6-Phospho-D-gluconate <=> D-Ribulose 5-phosphate. Reaction R01528 (L144_02745), as in step 3 of module M00006. Alternatively: Reaction R10221 (L144_02745), as in step 3 of module M00006.
(4) D-Ribulose 5-phosphate <=> D-Xylulose 5-phosphate. Reaction R01529. No gene is listed for this step.
(5) From the product of step 3: D-Ribulose 5-phosphate <=> D-Ribose 5-phosphate. D-Ribose 5-phosphate <=> D-Ribulose 5-phosphate (R01056, EC 5.3.1.6). Catalysed by ribose 5-phosphate isomerase A: L144_03225.
(6) D-Ribose 5-phosphate + D-Xylulose 5-phosphate <=> Sedoheptulose 7-phosphate + D-Glyceraldehyde 3-phosphate. Reaction R01641. No gene is listed for this step.
(7) Sedoheptulose 7-phosphate + D-Glyceraldehyde 3-phosphate <=> D-Erythrose 4-phosphate + D-Fructose 6-phosphate. Reaction R08575. No gene is listed for this step.
(8) D-Erythrose 4-phosphate + D-Xylulose 5-phosphate <=> D-Fructose 6-phosphate + D-Glyceraldehyde 3-phosphate. Reaction R01067. No gene is listed for this step.
(9) D-Fructose 6-phosphate <=> alpha-D-Glucose 6-phosphate. alpha-D-Glucose 6-phosphate <=> D-Fructose 6-phosphate (R13199, EC 5.3.1.9). Catalysed by glucose-6-phosphate isomerase: pgi (L144_03595).
(10) alpha-D-Glucose 6-phosphate <=> beta-D-Glucose 6-phosphate (R02739, EC 5.3.1.9). Catalysed by glucose-6-phosphate isomerase: pgi.

## Formaldehyde assimilation, ribulose monophosphate pathway (module M00345, partly present)
(1) D-Ribulose 5-phosphate + Formaldehyde <=> D-arabino-Hex-3-ulose 6-phosphate. Reaction R05338. No gene is listed for this step.
(2) D-arabino-Hex-3-ulose 6-phosphate <=> D-Fructose 6-phosphate. Reaction R05339. No gene is listed for this step.
(3) D-Fructose 6-phosphate <=> D-Fructose 1,6-bisphosphate. ATP + D-Fructose 6-phosphate <=> ADP + D-Fructose 1,6-bisphosphate (R00756, EC 2.7.1.11). Catalysed by 6-phosphofructokinase 1: L144_03575.
(4) D-Fructose 1,6-bisphosphate <=> D-Glyceraldehyde 3-phosphate. D-Fructose 1,6-bisphosphate <=> Glycerone phosphate + D-Glyceraldehyde 3-phosphate (R01068, EC 4.1.2.13). Catalysed by fructose-bisphosphate aldolase, class II: L144_02170.

## Further reactions
* Acetoacetyl-CoA <=> Acetyl-CoA. 2 Acetyl-CoA <=> CoA + Acetoacetyl-CoA (R00238, EC 2.3.1.9). Catalysed by acetyl-CoA C-acetyltransferase: L144_00545.
* 3-Phospho-D-glycerate <=> 3-Phospho-D-glyceroyl phosphate. ATP + 3-Phospho-D-glycerate <=> ADP + 3-Phospho-D-glyceroyl phosphate (R01512, EC 2.7.2.3). Catalysed by phosphoglycerate kinase: pgk (L144_00280).
* 3-Phospho-D-glyceroyl phosphate <=> D-Glyceraldehyde 3-phosphate. D-Glyceraldehyde 3-phosphate + Orthophosphate + NAD+ <=> 3-Phospho-D-glyceroyl phosphate + NADH + H+ (R01061, EC 1.2.1.12). Catalysed by glyceraldehyde 3-phosphate dehydrogenase (phosphorylating): L144_00285.
* D-Glyceraldehyde 3-phosphate <=> Glycerone phosphate (R01015, EC 5.3.1.1). Catalysed by triosephosphate isomerase (TIM): tpiA (L144_00275).
* D-Erythrose 4-phosphate + Glycerone phosphate <=> Sedoheptulose 1,7-bisphosphate. Sedoheptulose 1,7-bisphosphate <=> Glycerone phosphate + D-Erythrose 4-phosphate (R01829, EC 4.1.2.13). Catalysed by fructose-bisphosphate aldolase, class II: L144_02170.
* Glycine <=> L-Serine. 5,10-Methylenetetrahydrofolate + Glycine + H2O <=> Tetrahydrofolate + L-Serine (R00945, EC 2.1.2.1). Catalysed by glycine hydroxymethyltransferase: glyA (L144_02945).
* 2-Phospho-D-glycerate <=> Phosphoenolpyruvate. 2-Phospho-D-glycerate <=> Phosphoenolpyruvate + H2O (R00658, EC 4.2.1.11). Catalysed by enolase 1/2/3: eno (L144_01655).
* 10-Formyltetrahydrofolate <=> 5,10-Methenyltetrahydrofolate. 5,10-Methenyltetrahydrofolate + H2O <=> 10-Formyltetrahydrofolate + H+ (R01655, EC 3.5.4.9). Catalysed by methylenetetrahydrofolate dehydrogenase (NADP+) / methenyltetrahydrofolate cyclohydrolase: L144_00140.
* 5,10-Methenyltetrahydrofolate <=> 5,10-Methylenetetrahydrofolate. 5,10-Methylenetetrahydrofolate + NADP+ <=> 5,10-Methenyltetrahydrofolate + NADPH (R01220, EC 1.5.1.5). Catalysed by methylenetetrahydrofolate dehydrogenase (NADP+) / methenyltetrahydrofolate cyclohydrolase: L144_00140.
* Pyruvate <=> Phosphoenolpyruvate. ATP + Pyruvate <=> ADP + Phosphoenolpyruvate (R00200, EC 2.7.1.40). Catalysed by pyruvate kinase: L144_01710.
* L-Glutamate <=> L-Glutamyl-tRNA(Glu). tRNA(Glu) + L-Glutamate + ATP <=> L-Glutamyl-tRNA(Glu) + Diphosphate + AMP (R05578, EC 6.1.1.17). Catalysed by glutamyl-tRNA synthetase: gltX (L144_01825).
* Glycerone phosphate <=> Methylglyoxal. Glycerone phosphate <=> Methylglyoxal + Orthophosphate (R01016, EC 4.2.3.3). Catalysed by methylglyoxal synthase: mgsA (L144_01785).
* D-Fructose 6-phosphate <=> D-Fructose 1,6-bisphosphate. Diphosphate + D-Fructose 6-phosphate <=> Orthophosphate + D-Fructose 1,6-bisphosphate (R00764, EC 2.7.1.90). Catalysed by diphosphate-dependent phosphofructokinase: L144_00105.
* D-Ribose 5-phosphate <=> 5-Phospho-alpha-D-ribose 1-diphosphate. ATP + D-Ribose 5-phosphate <=> AMP + 5-Phospho-alpha-D-ribose 1-diphosphate (R01049, EC 2.7.6.1). Catalysed by ribose-phosphate pyrophosphokinase: L144_02660.
* L-Serine <=> 5,10-Methylenetetrahydromethanopterin. L-Serine + 5,6,7,8-Tetrahydromethanopterin <=> 5,10-Methylenetetrahydromethanopterin + Glycine + H2O (R09099, EC 2.1.2.1). Catalysed by glycine hydroxymethyltransferase: glyA.
* 2-Phospho-D-glycerate <=> 3-Phospho-D-glycerate (R01518, EC 5.4.2.11). Catalysed by 2,3-bisphosphoglycerate-dependent phosphoglycerate mutase: gpmA (L144_03230).
* alpha-D-Glucose 6-phosphate <=> beta-D-Fructose 6-phosphate (R02740, EC 5.3.1.9). Catalysed by glucose-6-phosphate isomerase: pgi.
* 3'-Phosphoadenylyl sulfate <=> Adenylyl sulfate. 3'-Phosphoadenylyl sulfate + H2O <=> Adenylyl sulfate + Orthophosphate (R00508, EC 3.1.3.7). Catalysed by bifunctional oligoribonuclease and PAP phosphatase NrnA: L144_03030.
* Hydrogen sulfide <=> Sulfur. Hydrogen sulfide + NAD+ <=> Sulfur + NADH + H+ (R10419, EC 1.8.1.18). Catalysed by CoA-dependent NAD(P)H sulfur oxidoreductase: L144_03580.
* Hydrogen sulfide <=> Sulfur. Hydrogen sulfide + NADP+ <=> Sulfur + NADPH + H+ (R10438, EC 1.8.1.18). Catalysed by CoA-dependent NAD(P)H sulfur oxidoreductase: L144_03580.
* Thiosulfate <=> Sulfite. Thiosulfate + Cyanide ion <=> Sulfite + Thiocyanate (R01931, EC 2.8.1.1). Catalysed by thiosulfate sulfurtransferase: L144_00085.
* D-Glucose 1-phosphate <=> UDP-glucose. UTP + D-Glucose 1-phosphate <=> Diphosphate + UDP-glucose (R00289, EC 2.7.7.9). Catalysed by UTP--glucose-1-phosphate uridylyltransferase: L144_00015, L144_01015.
* D-Fructose 1-phosphate <=> Glycerone phosphate. D-Fructose 1-phosphate <=> Glycerone phosphate + D-Glyceraldehyde (R02568, EC 4.1.2.13). Catalysed by fructose-bisphosphate aldolase, class II: L144_02170.
* D-Glucose 1-phosphate <=> alpha-D-Glucose 6-phosphate (R00959, EC 5.4.2.2). Catalysed by phosphoglucomutase: L144_00025.
* (S)-Lactate <=> Pyruvate. (S)-Lactate + NAD+ <=> Pyruvate + NADH + H+ (R00703, EC 1.1.1.27). Catalysed by L-lactate dehydrogenase: L144_00435.
* D-Fructose <=> D-Fructose 1-phosphate. Protein N(pi)-phospho-L-histidine + D-Fructose <=> Protein histidine + D-Fructose 1-phosphate (R03232, EC 2.7.1.202). Catalysed by fructose PTS system EIIBC or EIIC component: L144_02005, L144_03080.

## Modules complete in this genome
* Pentose phosphate pathway, oxidative phase, glucose-6P => ribulose-5P (M00006)
* Phosphate acetyltransferase-acetate kinase pathway, acetyl-CoA => acetate (M00579)
* Sulfur reduction, sulfur => sulfide (M00986)
